Inositol phosphate metabolism in Fusobacterium varium ATCC 27725
Subsystem of 469618.10 (emmamglass/ProbioticsAndWomensHealth), a genome-scale metabolic model of Fusobacterium varium ATCC 27725. It holds 3 reactions and 3 genes.
The model file names no subsystems; reactions are grouped by the subsystem or pathway that their identifiers have in BiGG, VMH, KEGG or MetaCyc, so a group may be only a fragment of its pathway.
Gene identifiers with a prefix, such as mas:Mahau_2741, appear to be sequence matches in KEGG and can belong to other species.

- (+)-chiro-inositol + NAD ⇌ (2R,3R,4S,5S,6R)-2,3,4,5,6-pentahydroxycyclohexanone + NADH + H+ in the cytosol. D-Chiro-Inositol:Nad+ Oxidoreductase (EC 1.1.1.18, 1.1.1.369), encoded by mas:Mahau_2741.
- scyllo-Inositol + NADP ⇌ NADPH + H+ + 2-Inosose in the cytosol. scyllo-inositol:NADP+ oxidoreductase (EC 1.1.1.-, 1.1.1.371), encoded by fva:FV113G1_14430.
- scyllo-Inositol + NAD ⇌ NADH + H+ + 2-Inosose in the cytosol. Scyllo-Inositol:Nad+ Oxidoreductase (EC 1.1.1.-, 1.1.1.370), encoded by dku:Desku_1639.